AGORA2 Escherichia coli O26 H11 str 11368: Glycolysis/gluconeogenesis
Organism: Escherichia coli O26 H11 str 11368
33 reactions and 41 genes.

1. 6-phospho-beta-glucosidase (6PHBG), EC 3.2.1.86
   Water + Salicin 6-phosphate => 2-(Hydroxymethyl)phenol + D-Glucose 6-phosphate  (cytosol)
   Genes: ECO26_RS20895 or ECO26_RS11170 or ECO26_RS25595
   MetaNetX MNXR68225

2. alpha-D-Glucose 6-phosphate ketol-isomerase (G6PI), EC 5.3.1.9
   D-Glucose 6-phosphate <=> beta-D-glucose 6-phosphate  (cytosol)
   Genes: ECO26_RS27090
   MetaNetX MNXR69084

3. beta-D-Glucose 6-phosphate ketol-isomerase (G6PI3), EC 5.3.1.9
   beta-D-glucose 6-phosphate <=> D-Fructose 6-phosphate  (cytosol)
   Genes: ECO26_RS27090
   MetaNetX MNXR82946

4. Phosphofructokinase (PFK), EC 2.7.1.11
   ATP + D-Fructose 6-phosphate => ADP + D-Fructose 1,6-bisphosphate + proton  (cytosol)
   Genes: 573235.3.2535_23.peg or 573235.3.4798_22.peg
   MetaNetX MNXR102507

5. Fructose-Bisphosphate Aldolase (FBA), EC 4.1.2.13
   D-Fructose 1,6-bisphosphate <=> Dihydroxyacetone phosphate + Glyceraldehyde 3-phosphate  (cytosol)
   Genes: 573235.3.3071_4.peg or 573235.3.4102_5.peg
   Rhea 14732; KEGG R01068; MetaNetX MNXR99459

6. Triose-Phosphate Isomerase (TPI), EC 5.3.1.1
   Dihydroxyacetone phosphate <=> Glyceraldehyde 3-phosphate  (cytosol)
   Genes: 573235.3.4794_45.peg
   KEGG R01015; MetaNetX MNXR104918

7. Glyceraldehyde-3-Phosphate Dehydrogenase (GAPD), EC 1.2.1.12, 1.2.1.59
   Glyceraldehyde 3-phosphate + Nicotinamide adenine dinucleotide + hydrogenphosphate <=> 3-Phospho-D-glyceroyl phosphate + proton + Nicotinamide adenine dinucleotide - reduced  (cytosol)
   Genes: 573235.3.2048_11.peg
   Rhea 10303; KEGG R01061; MetaNetX MNXR100040

8. Acylphosphatase (ACYP), EC 3.6.1.7
   3-Phospho-D-glyceroyl phosphate + Water => 3-Phospho-D-glycerate + proton + hydrogenphosphate  (cytosol)
   Genes: ECO26_RS05770
   KEGG R01515; MetaNetX MNXR95410

9. Phosphoglycerate Kinase (PGK), EC 2.7.2.3
   3-Phospho-D-glycerate + ATP <=> 3-Phospho-D-glyceroyl phosphate + ADP  (cytosol)
   Genes: 573235.3.4103_30.peg
   Rhea 14804; KEGG R01512; MetaNetX MNXR102538

10. Phosphoglycerate Mutase (PGM), EC 5.4.2.1, 5.4.2.11, 5.4.2.12
   D-Glycerate 2-phosphate <=> 3-Phospho-D-glycerate  (cytosol)
   Genes: 573235.3.5798_33.peg or 573235.3.825_33.peg
   Rhea 15904; KEGG R01518; MetaNetX MNXR102547

11. Fructose-Bisphosphatase (FBP), EC 3.1.3.11
   D-Fructose 1,6-bisphosphate + Water => D-Fructose 6-phosphate + hydrogenphosphate  (cytosol)
   Genes: 573235.3.4113_10.peg or 573235.3.4788_10.peg or 573235.3.5579_8.peg
   MetaNetX MNXR99465

12. Glucose-6-Phosphate Isomerase (PGI), EC 5.3.1.9
   D-Glucose 6-phosphate <=> D-Fructose 6-phosphate  (cytosol)
   Genes: 573235.3.5300_27.peg
   MetaNetX MNXR102535

13. phosphoglucomutase (PGMT2), EC 5.4.2.2
   beta D-Glucose 1-phosphate <=> beta-D-glucose 6-phosphate  (cytosol)
   Genes: ECO26_RS09885
   MetaNetX MNXR6562

14. Phosphoglucomutase (PGMT), EC 5.4.2.2, 5.4.2.5, 5.4.2.8
   D-Glucose 1-phosphate <=> D-Glucose 6-phosphate  (cytosol)
   Genes: ECO26_RS03915
   KEGG R08639; MetaNetX MNXR102548

15. Salicin 6 phosphate glucohydrolase (6PHBG2), EC 3.2.1.86
   Water + Salicin 6-phosphate => 2-(Hydroxymethyl)phenol + beta-D-glucose 6-phosphate  (cytosol)
   Genes: ECO26_RS19785 or (ECO26_RS20895 or ECO26_RS25595 or ECO26_RS11170)
   MetaNetX MNXR54928

16. Arbutin 6-phosphate glucohydrolase (AB6PGH), EC 3.2.1.86
   Arbutin 6-phosphate + Water => D-Glucose 6-phosphate + Hydroquinone  (cytosol)
   Genes: ECO26_RS25595 or ECO26_RS11170 or ECO26_RS20895
   MetaNetX MNXR80352

17. Arbutin 6-phosphate glucohydrolase (AB6PGH2), EC 3.2.1.86
   Arbutin 6-phosphate + Water => beta-D-glucose 6-phosphate + Hydroquinone  (cytosol)
   Genes: ECO26_RS19785 or (ECO26_RS11170 or ECO26_RS25595 or ECO26_RS20895)
   MetaNetX MNXR79708

18. Acetyl Coenzyme A Synthetase (ACS), EC 6.2.1.1
   Acetate + ATP + Coenzyme A => Acetyl-CoA + AMP + Diphosphate  (cytosol)
   Genes: ECO26_RS27335
   Rhea 23179; KEGG R00235; MetaNetX MNXR95413

19. pyruvate dehydrogenase (dihydrolipoamide) reversible (PDHbr), EC 2.3.1.12
   S-Acetyldihydrolipoamide + Coenzyme A <=> Acetyl-CoA + dihydrolipoamide  (cytosol)
   Genes: ECO26_RS00605
   MetaNetX MNXR55828

20. pyruvate dehydrogenase (dihydrolipoamide dehydrogenase) (PDHc), EC 1.8.1.4
   dihydrolipoamide + Nicotinamide adenine dinucleotide => proton + lipoamide + Nicotinamide adenine dinucleotide - reduced  (cytosol)
   Genes: ECO26_RS00610 or ECO26_RS00610 or ECO26_RS01725
   MetaNetX MNXR55548

21. alcohol dehydrogenase (ethanol) (ALCD2x), EC 1.1.1.1, 1.1.1.71
   Ethanol + Nicotinamide adenine dinucleotide <=> Acetaldehyde + proton + Nicotinamide adenine dinucleotide - reduced  (cytosol)
   Genes: ECO26_RS09230 or ECO26_RS26375 or ECO26_RS10880 or ECO26_RS01855 or ECO26_RS28645
   Rhea 25293; KEGG R00754; MetaNetX MNXR95725

22. 6-phospho-beta-glucosidase (BGLA1), EC 3.2.1.86
   6-Phospho-beta-D-glucosyl-(1,4)-D-glucose + Water => D-Glucose 6-phosphate + D-glucose  (cytosol)
   Genes: ECO26_RS20895 or ECO26_RS25595 or ECO26_RS11170
   MetaNetX MNXR93692

23. aldose 1-epimerase (glucose), reversible (GALM1r), EC 5.1.3.3
   beta D-glucose <=> D-glucose  (cytosol)
   Genes: ECO26_RS04260
   MetaNetX MNXR93728

24. Hexokinase (D-Glucose:ATP) (HEX1), EC 2.7.1.1, 2.7.1.2
   ATP + D-glucose => ADP + D-Glucose 6-phosphate + proton  (cytosol)
   Genes: ECO26_RS17955
   Rhea 17828; KEGG R00299; MetaNetX MNXR100612

25. Enolase (ENO), EC 4.2.1.11
   D-Glycerate 2-phosphate <=> Water + Phosphoenolpyruvate  (cytosol)
   Genes: 573235.3.3936_3.peg
   Rhea 10167; KEGG R00658; MetaNetX MNXR97932

26. Pyruvate Kinase (PYK), EC 2.7.1.40
   ADP + proton + Phosphoenolpyruvate => ATP + Pyruvate  (cytosol)
   Genes: 573235.3.2443_36.peg or 573235.3.2731_36.peg
   Rhea 18160; KEGG R00200; MetaNetX MNXR103371

27. L-Lactate Dehydrogenase (LDH_L), EC 1.1.1.27
   L-lactate + Nicotinamide adenine dinucleotide <=> proton + Nicotinamide adenine dinucleotide - reduced + Pyruvate  (cytosol)
   Genes: ECO26_RS26275
   Rhea 23447; KEGG R00703; MetaNetX MNXR101040

28. phosphoenolpyruvate synthase (PPS), EC 2.7.9.2
   ATP + Water + Pyruvate => AMP + 2 proton + Phosphoenolpyruvate + hydrogenphosphate  (cytosol)
   Genes: ECO26_RS12660
   MetaNetX MNXR4414

29. fructose-1-phosphate kinase (FRUK), EC 2.7.1.56
   ATP + D-Fructose 1-phosphate => ADP + D-Fructose 1,6-bisphosphate + proton  (cytosol)
   Genes: ECO26_RS16100 and unknown gene
   MetaNetX MNXR2301

30. Glucose-1-phosphatase, irreversible (G1PPi)
   D-Glucose 1-phosphate + Water => D-glucose + hydrogenphosphate  (cytosol)
   Genes: ECO26_RS08205

31. glucose-1-phosphate adenylyltransferase (GLGC), EC 2.7.7.27
   ATP + D-Glucose 1-phosphate + proton => ADP alpha-D-glucoside(2-) + Diphosphate  (cytosol)
   Genes: ECO26_RS23695 and unknown gene
   MetaNetX MNXR33815

32. ATPD-glucose 6-phosphotransferase (HEXb), EC 2.7.1.1
   ATP + beta D-glucose => ADP + beta-D-glucose 6-phosphate + proton  (cytosol)
   Genes: ECO26_RS17955
   MetaNetX MNXR5673

33. Phosphofructokinase (PFK_2), EC 2.7.1.11
   ATP + D-Tagatose 6-phosphate => ADP + proton + D-Tagatose 1,6-biphosphate  (cytosol)
   Genes: (unknown gene and ECO26_RS16100) or ECO26_RS24520
   MetaNetX MNXR4173

Genes: ECO26_RS20895, ECO26_RS11170, ECO26_RS25595, ECO26_RS19785, ECO26_RS27335, ECO26_RS05770, ECO26_RS09230, ECO26_RS26375, ECO26_RS10880, ECO26_RS01855, ECO26_RS28645, 573235.3.3936_3.peg, 573235.3.3071_4.peg, 573235.3.4102_5.peg, 573235.3.4113_10.peg, 573235.3.4788_10.peg, 573235.3.5579_8.peg, ECO26_RS16100, ECO26_RS08205, ECO26_RS27090, ECO26_RS04260, 573235.3.2048_11.peg, ECO26_RS23695, ECO26_RS17955, ECO26_RS26275, ECO26_RS00605, ECO26_RS00610, ECO26_RS01725, 573235.3.2535_23.peg, 573235.3.4798_22.peg, ECO26_RS24520, 573235.3.5300_27.peg, 573235.3.4103_30.peg, 573235.3.5798_33.peg, 573235.3.825_33.peg, ECO26_RS03915, ECO26_RS09885, ECO26_RS12660, 573235.3.2443_36.peg, 573235.3.2731_36.peg, 573235.3.4794_45.peg